bin_38 (msysbio/microbetag): Reactions with no subsystem (part 2 of 2)
Organism: an organism or community that the file does not name
261 reactions and 212 genes.

- Diglucosyl-1,2 diisotetradecanoylglycerol + 24 CDPglycerol <-> Isotetradecanoyllipoteichoic acid (n=24), linked, unsubstituted + 24 CMP + 24 H+ in the cytosol. isotetradecanoyl-lipoteichoic acid synthesis (n=24), linked, unsubstituted (EC 2.7.8.12), encoded by bin_38.peg.3135.
- 2-Acyl-sn-glycero-3-phosphoglycerol hexadecanoyl + ATP + Palmitate -> Phosphatidylglycerol dihexadecanoyl + PPi + AMP + H+ in the cytosol. 2-acyl-glycerophospho-glycerol acyltransferase (n-C16:0) (EC 2.3.1.40), encoded by bin_38.peg.983.
- 15-methyl-3-hydroxy-hexa-decanoyl-ACP <-> 15-methyl-trans-hexa-dec-2-enoyl-ACP + H2O in the cytosol. 15-methyl-3-hydroxy-hexa-decanoyl-ACP hydro-lyase (EC 4.2.1.0), encoded by bin_38.peg.2597 or bin_38.peg.2327.
- fa12 + ATP + CoA -> fa12coa + PPi + AMP in the cytosol. FACOAL170(anteiso) (EC 6.2.1.3), encoded by bin_38.peg.2165.
- Glycerol-3-phosphate + fa12coa -> 1-anteisoheptadecanoyl-sn-glycerol 3-phosphate + CoA in the cytosol. anteisoheptadecanoyl-glycerol-3-phosphate O-acyltransferase (EC 2.3.1.15), encoded by bin_38.peg.1405.
- -> Protein biosynthesis in the cytosol. Protein biosynthesis, encoded by bin_38.peg.3363 or (bin_38.peg.2225 and bin_38.peg.2169 and bin_38.peg.2536 and bin_38.peg.1387 and bin_38.peg.2687 and bin_38.peg.79 and bin_38.peg.3362 and bin_38.peg.3292 and bin_38.peg.434 and bin_38.peg.3256 and bin_38.peg.3258 and bin_38.peg.2586 and bin_38.peg.3336 and bin_38.peg.3261 and bin_38.peg.230 and bin_38.peg.233 and bin_38.peg.3253 and bin_38.peg.1004 and bin_38.peg.2116 and bin_38.peg.3267 and bin_38.peg.2025 and bin_38.peg.231 and (bin_38.peg.3291 or bin_38.peg.3270) and bin_38.peg.3296 and bin_38.peg.1005 and bin_38.peg.3295 and bin_38.peg.2746 and bin_38.peg.1683 and bin_38.peg.1665 and bin_38.peg.3264 and bin_38.peg.1473 and bin_38.peg.2688 and bin_38.peg.1114 and bin_38.peg.3293 and bin_38.peg.3262 and bin_38.peg.428 and bin_38.peg.3255 and bin_38.peg.407 and bin_38.peg.3294 and bin_38.peg.2519 and bin_38.peg.1319 and bin_38.peg.2463 and bin_38.peg.3268 and bin_38.peg.1881 and bin_38.peg.431 and bin_38.peg.3265 and bin_38.peg.410 and bin_38.peg.3361 and bin_38.peg.3259 and bin_38.peg.1388 and bin_38.peg.2683 and bin_38.peg.3260 and bin_38.peg.2686 and bin_38.peg.2262 and bin_38.peg.3367 and bin_38.peg.228 and bin_38.peg.141 and bin_38.peg.3257 and bin_38.peg.3249 and bin_38.peg.3251 and bin_38.peg.892 and bin_38.peg.606 and bin_38.peg.1320 and bin_38.peg.3366 and bin_38.peg.229 and bin_38.peg.3252 and bin_38.peg.3269 and bin_38.peg.2304 and bin_38.peg.3266 and bin_38.peg.435 and bin_38.peg.3263) or bin_38.peg.2500 or bin_38.peg.3063 or bin_38.peg.3360.
- Tetradecenoyl-CoA + H2O -> CoA + 2 H+ + tetradecenoate in the cytosol. fatty-acid-CoA thioesterase (tetradecenoate), encoded by bin_38.peg.889.
- tetradecenoate + 2-Acyl-sn-glycero-3-phosphoethanolamine tetradec-7-enoyl + ATP -> phosphatidylethanolamine ditetradec-7-enoyl + PPi + AMP + H+ in the cytosol. 2-acyl-glycerophospho-ethanolamine acyltransferase (n-C14:1) (EC 2.3.1.40), encoded by bin_38.peg.983.
- (R)-3-hydroxy-cis-palm-9-eoyl-[acyl-carrier protein] <-> trans-3-cis-9-palmitoleoyl-[acyl-carrier protein] + H2O in the cytosol. 3-hydroxyacyl-[acyl-carrier-protein] dehydratase (n-C16:1) (EC 4.2.1.61), encoded by bin_38.peg.2327.
- ATP + Phosphate <-> ADP + PPi in the cytosol. polyphosphate kinase (EC 2.7.4.1), encoded by bin_38.peg.1985.
- GDP-L-rhamnose + NADP <-> GDP-4-oxo-L-rhamnose + NADPH + H+ in the cytosol. dTDP-6-deoxy-L-mannose:NADP+ 4-oxidoreductase (EC 1.1.1.133), encoded by bin_38.peg.2365.
- H2O + NAD + Glyoxalate <-> Oxalate + NADH + 2 H+ in the cytosol. aldehyde dehydrogenase (glyoxylate, NAD), encoded by bin_38.peg.2313.
- 2-Acyl-sn-glycero-3-phosphoethanolamine (n-C16:0) + ATP + Palmitate -> phosphatidylethanolamine dihexadecanoyl + PPi + AMP + H+ in the cytosol. 2-acyl-glycerophospho-ethanolamine acyltransferase (n-C16:0) (EC 2.3.1.40), encoded by bin_38.peg.983.
- 1,2-Diisohexadecanoyl-sn-glycerol + ATP -> ADP + 1,2-diisohexadecanoyl-sn-glycerol 3-phosphate in the cytosol. isohexadecanoyl-Diacylglycerol kinase (EC 2.7.1.107), encoded by bin_38.peg.2847.
- 1,2-diisohexadecanoyl-sn-glycerol 3-phosphate + CTP -> PPi + H+ + CDP-1,2-diisohexadecanoylglycerol in the cytosol. isohexadecanoyl-phosphatidate cytidylyltransferase (EC 2.7.7.41), encoded by bin_38.peg.2592.
- L-Serine + CDP-1,2-diisohexadecanoylglycerol -> Diisohexadecanoylphosphatidylserine + CMP + 2 H+ in the cytosol. isohexadecanoyl-CDPdiacylglycerol-serine O-phosphatidyltransferase (EC 2.7.8.8), encoded by bin_38.peg.2927 or bin_38.peg.2743.
- 2 H+ + Diisohexadecanoylphosphatidylserine -> Diisohexadecanoylphosphatidylethanolamine + CO2 in the cytosol. isohexadecanoyl-phosphatidylserine decarboxylase (EC 4.1.1.65), encoded by bin_38.peg.182.
- Glycerol-3-phosphate + CDP-1,2-diisohexadecanoylglycerol <-> Diisohexadecanoylphosphatidylglycerophosphate + CMP in the cytosol. isohexadecanoyl-CDPdiacylglycerol:sn-glycerol-3-phosphate 3-phosphatidyltransferase (EC 2.7.8.5), encoded by bin_38.peg.130.
- 1,2-Diacyl-sn-glycerol dioctadecanoyl + ATP -> ADP + 1,2-dioctadecanoyl-sn-glycerol 3-phosphate in the cytosol. diacylglycerol kinase (n-C18:0) (EC 2.7.1.107), encoded by bin_38.peg.2847.
- 1,2-dioctadecanoyl-sn-glycerol 3-phosphate + H2O <-> 2-octadecanoyl-sn-glycerol 3-phosphate + H+ + ocdca in the cytosol. Phospholipase A1 (phosphatidate, n-C18:0) (periplasm) (EC 3.1.1.32), encoded by bin_38.peg.2941.
- ocdca + 2-Acyl-sn-glycero-3-phosphoethanolamine (n-C18:0) + ATP -> phosphatidylethanolamine dioctadecanoyl + PPi + AMP + H+ in the cytosol. 2-acyl-glycerophospho-ethanolamine acyltransferase (n-C18:0) (EC 2.3.1.40), encoded by bin_38.peg.983.
- 2-Acyl-sn-glycero-3-phosphoglycerol octadecanoyl + ATP + ocdca -> Phosphatidylglycerol dioctadecanoyl + PPi + AMP + H+ in the cytosol. 2-acyl-glycerophospho-glycerol acyltransferase (n-C18:0) (EC 2.3.1.40), encoded by bin_38.peg.983.
- 2 Phosphatidylglycerol dioctadecanoyl -> Glycerol + Stearoylcardiolipin (B. subtilis) in the cytosol. stearoyl-cardiolipin synthase, no gene assigned.
- CTP + 1,2-dioctadecanoyl-sn-glycerol 3-phosphate -> CDP-1,2-dioctadecanoylglycerol + PPi + H+ in the cytosol. CDP-diacylglycerol synthetase (n-C18:0) (EC 2.7.7.41), encoded by bin_38.peg.2592.
- L-Serine + CDP-1,2-dioctadecanoylglycerol -> CMP + 2 H+ + phosphatidylserine dioctadecanoyl in the cytosol. Phosphatidylserine syntase (n-C18:0) (EC 2.7.8.8), encoded by bin_38.peg.2927 or bin_38.peg.2743.
- phosphatidylserine dioctadecanoyl + 2 H+ -> CO2 + phosphatidylethanolamine dioctadecanoyl in the cytosol. Phosphatidylserine decarboxylase (n-C18:0) (EC 4.1.1.65), encoded by bin_38.peg.182.
- Glycerol-3-phosphate + CDP-1,2-dioctadecanoylglycerol <-> Phosphatidylglycerophosphate dioctadecanoyl + CMP in the cytosol. Phosphatidylglycerol synthase (n-C18:0) (EC 2.7.8.5), encoded by bin_38.peg.130.
- H2O + Phosphatidylglycerophosphate dioctadecanoyl -> Phosphate + H+ + Phosphatidylglycerol dioctadecanoyl in the cytosol. phosphatidylglycerol phosphate phosphatase (n-C18:0) (EC 3.1.3.27), no gene assigned.
- Glycerol-3-phosphate + Myristoyl-ACP -> 1-tetradecanoyl-sn-glycerol 3-phosphate + ACP in the cytosol. glycerol-3-phosphate acyltransferase (C14:0) (EC 2.3.1.15), encoded by bin_38.peg.1405.
- Adenosine 3-5-bisphosphate + H2O -> Phosphate + AMP in the cytosol. Adenosine 3',5'-bisphosphate 3'-phosphohydrolase (EC 3.1.3.7), encoded by bin_38.peg.765.
- NADH + H2O2 + H+ -> 2 H2O + NAD in the cytosol. NADH:hydrogen-peroxide oxidoreductase (EC 1.11.1.1), encoded by bin_38.peg.510 or bin_38.peg.511.
- ATP + CoA + hexadecenoate -> Hexadecenoyl-CoA + PPi + AMP in the cytosol. fatty-acid--CoA ligase (hexadecenoate), peroxisomal, encoded by bin_38.peg.2165.
- 13-methyl-3-hydroxy-tetra-decanoyl-ACP <-> 13-methyl-trans-tetra-dec-2-enoyl-ACP + H2O in the cytosol. 13-methyl-3-hydroxy-tetra-decanoyl-ACP hydro-lyase (EC 4.2.1.0), encoded by bin_38.peg.2327.
- 1,2-Diisoheptadecanoyl-sn-glycerol + ATP <-> 1,2-diisoheptadecanoyl-sn-glycerol 3-phosphate + ADP in the cytosol. isoheptadecanoyl-Diacylglycerol kinase (EC 2.7.1.107), encoded by bin_38.peg.2847.
- CTP + 1,2-diisoheptadecanoyl-sn-glycerol 3-phosphate -> PPi + H+ + CDP-1,2-diisoheptadecanoylglycerol in the cytosol. isoheptadecanoyl-phosphatidate cytidylyltransferase (EC 2.7.7.41), encoded by bin_38.peg.2592.
- CDP-1,2-diisoheptadecanoylglycerol + L-Serine -> Diisoheptadecanoylphosphatidylserine + CMP + 2 H+ in the cytosol. isoheptadecanoyl-CDPdiacylglycerol-serine O-phosphatidyltransferase (EC 2.7.8.8), encoded by bin_38.peg.2927 or bin_38.peg.2743.
- 2 H+ + Diisoheptadecanoylphosphatidylserine -> Diisoheptadecanoylphosphatidylethanolamine + CO2 in the cytosol. isoheptadecanoyl-phosphatidylserine decarboxylase (EC 4.1.1.65), encoded by bin_38.peg.182.
- Glycerol-3-phosphate + CDP-1,2-diisoheptadecanoylglycerol <-> Diisoheptadecanoylphosphatidylglycerophosphate + CMP in the cytosol. isoheptadecanoyl-CDPdiacylglycerol:sn-glycerol-3-phosphate 3-phosphatidyltransferase (EC 2.7.8.5), encoded by bin_38.peg.130.
- R-3-Hydroxyoctadecanoyl-acyl-carrierprotein- <-> trans-octadec-2-enoyl-[acyl-carrier protein] + H2O in the cytosol. 3-hydroxyacyl-[acyl-carrier-protein] dehydratase (n-C18:0) (EC 4.2.1.61), encoded by bin_38.peg.2597.
- Maltohexaose + H2O <-> D-Glucose + Maltopentaose in the cytosol. Maltodextrin glucosidase (maltohexaose), encoded by bin_38.peg.493.
- Maltopentaose + H2O <-> Maltotetraose + D-Glucose in the cytosol. Maltodextrin glucosidase (maltopentaose), encoded by bin_38.peg.493.
- 10-methyl-3-hydroxy-dodecanoyl-ACP <-> 10-methyl-trans-dodec-2-enoyl-ACP + H2O in the cytosol. 10-methyl-3-hydroxy-dodecanoyl-ACP hydro-lyase (EC 4.2.1.0), encoded by bin_38.peg.2327 or bin_38.peg.2597.
- Octadecenoyl-ACP + 2 H+ + Glycerol-3-phosphate -> 1-octadec-11-enoyl-sn-glycerol 3-phosphate + ACP in the cytosol. glycerol-3-phosphate acyltransferase (C18:1) (EC 2.3.1.15), encoded by bin_38.peg.1405.
- hexadecanoyl-acp + Malonyl-acyl-carrierprotein- -> CO2 + ACP + 3-Oxooctodecanoyl-ACP in the cytosol. 3-Oxooctodecanoyl-ACP:malonyl-[acyl-carrier-protein] C-acyltransferase (decarboxylating) (EC 2.3.1.0), encoded by bin_38.peg.1293 or bin_38.peg.2326 or bin_38.peg.1521 or bin_38.peg.3309 or bin_38.peg.1292 or bin_38.peg.2031.
- 3-Oxooctodecanoyl-ACP + NADPH + H+ <-> 3-Hydroxyoctodecanoyl-ACP + NADP in the cytosol. 3-Hydroxyoctodecanoyl-ACP:NADP+ oxidoreductase (EC 1.1.1.0), encoded by bin_38.peg.2029.
- 3-Hydroxyoctodecanoyl-ACP <-> trans-Octodec-2-enoyl-ACP + H2O in the cytosol. trans-Octodec-2-enoyl-ACP hydro-lyase (EC 4.2.1.0), encoded by bin_38.peg.2597.
- 1,2-Dianteisopentadecanoyl-sn-glycerol + ATP <-> ADP + 1,2-dianteisopentadecanoyl-sn-glycerol 3-phosphate in the cytosol. anteisopentadecanoyl-Diacylglycerol kinase (EC 2.7.1.107), encoded by bin_38.peg.2847.
- 1,2-dianteisopentadecanoyl-sn-glycerol 3-phosphate + CTP -> PPi + H+ + CDP-1,2-dianteisopentadecanoylglycerol in the cytosol. anteisopentadecanoyl-phosphatidate cytidylyltransferase (EC 2.7.7.41), encoded by bin_38.peg.2592.
- CDP-1,2-dianteisopentadecanoylglycerol + L-Serine -> Dianteisopentadecanoylphosphatidylserine + CMP + 2 H+ in the cytosol. anteisopentadecanoyl-CDPdiacylglycerol-serine O-phosphatidyltransferase (EC 2.7.8.8), encoded by bin_38.peg.2927 or bin_38.peg.2743.
- 2 H+ + Dianteisopentadecanoylphosphatidylserine -> Dianteisopentadecanoylphosphatidylethanolamine + CO2 in the cytosol. anteisopentadecanoyl-phosphatidylserine decarboxylase (EC 4.1.1.65), encoded by bin_38.peg.182.
- Glycerol-3-phosphate + CDP-1,2-dianteisopentadecanoylglycerol <-> Dianteisopentadecanoylphosphatidylglycerophosphate + CMP in the cytosol. anteisopentadecanoyl-CDPdiacylglycerol:sn-glycerol-3-phosphate 3-phosphatidyltransferase (EC 2.7.8.5), encoded by bin_38.peg.130.
- Diglucosyl-1,2 dianteisopentadecanoylglycerol + 24 CDPglycerol <-> Anteisopentadecanoyllipoteichoic acid (n=24), linked, unsubstituted + 24 CMP + 24 H+ in the cytosol. anteisopentadecanoyl-lipoteichoic acid synthesis (n=24), linked, unsubstituted (EC 2.7.8.12), encoded by bin_38.peg.3135.
- 9-methyl-3-hydroxy-decanoyl-ACP <-> 9-methyl-trans-dec-2-enoyl-ACP + H2O in the cytosol. 9-methyl-3-hydroxy-decanoyl-ACP hydro-lyase (EC 4.2.1.0), encoded by bin_38.peg.2327.
- Diglucosyl-1,2 dianteisoheptadecanoylglycerol + 24 CDPglycerol <-> Anteisoheptadecanoyllipoteichoic acid (n=24), linked, unsubstituted + 24 CMP + 24 H+ in the cytosol. anteisoheptadecanoyl-lipoteichoic acid synthesis (n=24), linked, unsubstituted (EC 2.7.8.12), encoded by bin_38.peg.3135.
- D-mannose-6-phosphate <-> D-fructose-6-phosphate in the cytosol. D-mannose-6-phosphate aldose-ketose-isomerase (EC 5.3.1.8), encoded by bin_38.peg.2379.
- D-glucose-6-phosphate <-> D-fructose-6-phosphate in the cytosol. D-glucose-6-phosphate aldose-ketose-isomerase (EC 5.3.1.9), encoded by bin_38.peg.2318.
- fa1 + ATP + CoA -> PPi + AMP + fa1coa in the cytosol. FACOAL140(ISO) (EC 6.2.1.3), encoded by bin_38.peg.2165.
- fa1coa + Glycerol-3-phosphate -> 1-isotetradecanoyl-sn-glycerol 3-phosphate + CoA in the cytosol. isotetradecanoyl-glycerol-3-phosphate O-acyltransferase (EC 2.3.1.15), encoded by bin_38.peg.1405.
- 2-Acyl-sn-glycero-3-phosphoethanolamine octadec-11-enoyl + ATP + octadecenoate -> phosphatidylethanolamine dioctadec-11-enoyl + PPi + AMP + H+ in the cytosol. 2-acyl-glycerophospho-ethanolamine acyltransferase (n-C18:1) (EC 2.3.1.40), encoded by bin_38.peg.983.
- Isopentenyldiphosphate + pendp -> PPi + H+ + all-trans-Hexaprenyl diphosphate in the cytosol. PPTT (EC 2.5.1.-, 2.5.1.33), encoded by bin_38.peg.494.
- Isopentenyldiphosphate + all-trans-Hexaprenyl diphosphate -> all-trans-Heptaprenyl diphosphate + PPi + H+ in the cytosol. trans-hexaprenyltranstransferase (EC 2.5.1.-, 2.5.1.30), encoded by bin_38.peg.494.
- Quinol + 2 NO <-> Chinone + Nitrous oxide + H2O in the cytosol. Nitrous-oxide:(acceptor) oxidoreductase (NO-forming) (EC 1.7.99.7), encoded by bin_38.peg.1122.
- H2O + Glycerone-phosphate -> Glycerone + Phosphate in the cytosol. Glycerone phosphate phosphohydrolase (alkaline optimum) (EC 3.1.3.1, 3.1.3.2), encoded by bin_38.peg.2499.
- H+ + Glycerol-3-phosphate + Palmitoyl-CoA -> 1-hexadecanoyl-sn-glycerol 3-phosphate + CoA in the cytosol. glycerol-3-phosphate: acyl-coa acyltransferase (16:0) (EC 2.3.1.15), encoded by bin_38.peg.1405.
- fa11 + ATP + CoA -> PPi + AMP + fa11coa in the cytosol. FACOAL170(ISO) (EC 6.2.1.3), encoded by bin_38.peg.2165.
- fa11coa + Glycerol-3-phosphate -> 1-isoheptadecanoyl-sn-glycerol 3-phosphate + CoA in the cytosol. isoheptadecanoyl-glycerol-3-phosphate O-acyltransferase (EC 2.3.1.15), encoded by bin_38.peg.1405.
- Diglucosyl-1,2 diisopentadecanoylglycerol + 24 CDPglycerol <-> Isopentadecanoyllipoteichoic acid (n=24), linked, unsubstituted + 24 CMP + 24 H+ in the cytosol. isopentadecanoyl-lipoteichoic acid synthesis (n=24), linked, unsubstituted (EC 2.7.8.12), encoded by bin_38.peg.3135.
- 4-methyl-3-hydroxy-hexanoyl-ACP <-> 4-methyl-trans-hex-2-enoyl-ACP + H2O in the cytosol. 4-methyl-3-hydroxy-hexanoyl-ACP hydro-lyase (EC 4.2.1.0), encoded by bin_38.peg.2327 or bin_38.peg.2597.
- fa3 + ATP + CoA -> PPi + AMP + fa3coa in the cytosol. FACOAL150(ISO) (EC 6.2.1.3), encoded by bin_38.peg.2165.
- fa3coa + Glycerol-3-phosphate -> 1-isopentadecanoyl-sn-glycerol 3-phosphate + CoA in the cytosol. isopentadecanoyl-glycerol-3-phosphate O-acyltransferase (EC 2.3.1.15), encoded by bin_38.peg.1405.
- 3-Hydroxyisobutyrate + NAD <-> 3-Oxo-2-methylpropanoate + NADH + H+ in the cytosol. 3-Hydroxy-2-methylpropanoate:NAD+ oxidoreductase (EC 1.1.1.31), encoded by bin_38.peg.370.
- NAD + Dihydrolipoamide <-> NADH + H+ + Lipoamide in the cytosol. Dihydrolipoamide:NAD+ oxidoreductase (EC 1.8.1.4), encoded by bin_38.peg.1729 or bin_38.peg.2630.
- three disacharide linked murein units (tetrapeptide crosslinked tetrapeptide (A2pm->D-ala) & tetrapeptide corsslinked tetrapeptide (A2pm->D-ala)) (middle of chain) + H2O <-> three disacharide linked murein units (tetrapeptide crosslinked tetrapeptide (A2pm->D-ala), one uncrosslinked tetrapaptide) (middle of chain) in the cytosol. murein D,D-endopeptidase (murein4px4px4p) (periplasm), encoded by bin_38.peg.2431 or bin_38.peg.875 or bin_38.peg.1377 or bin_38.peg.2160.
- 1,2-Diacyl-sn-glycerol didodecanoyl + ATP -> ADP + 1,2-didodecanoyl-sn-glycerol 3-phosphate in the cytosol. diacylglycerol kinase (n-C12:0) (EC 2.7.1.107), encoded by bin_38.peg.2847.
- 1,2-didodecanoyl-sn-glycerol 3-phosphate + CTP -> CDP-1,2-didodecanoylglycerol + PPi + H+ in the cytosol. CDP-diacylglycerol synthetase (n-C12:0) (EC 2.7.7.41), encoded by bin_38.peg.2592.
- L-Serine + CDP-1,2-didodecanoylglycerol -> CMP + 2 H+ + phosphatidylserine didodecanoyl in the cytosol. Phosphatidylserine syntase (n-C12:0) (EC 2.7.8.8), encoded by bin_38.peg.2927 or bin_38.peg.2743.
- phosphatidylserine didodecanoyl + 2 H+ -> phosphatidylethanolamine didodecanoyl + CO2 in the cytosol. Phosphatidylserine decarboxylase (n-C12:0) (EC 4.1.1.65), encoded by bin_38.peg.182.
- Glycerol-3-phosphate + CDP-1,2-didodecanoylglycerol <-> Phosphatidylglycerophosphate didodecanoyl + CMP in the cytosol. Phosphatidylglycerol synthase (n-C12:0) (EC 2.7.8.5), encoded by bin_38.peg.130.
- GppppG + H2O <-> 2 GDP in the cytosol. Gp4G hydrolase, encoded by bin_38.peg.2856.
- Diglucosyl-1,2 dimyristoylglycerol + 24 CDPglycerol <-> Myristoyllipoteichoic acid (n=24), linked, unsubstituted + 24 CMP + 24 H+ in the cytosol. myristoyl-lipoteichoic acid synthesis (n=24), linked, unsubstituted (EC 2.7.8.12), encoded by bin_38.peg.3135.
- ATP + NH3 + Undecaprenyl-diphospho-N-acetylmuramoyl--N-acetylglucosamine-L-ala-D-glu-meso-2-6-diaminopimeloyl-D-ala-D-ala -> Undecaprenyl-diphospho-N-acetylmuramoyl-(N-acetylglucosamine)-L-alanyl-D-glutaminyl-meso-2,6-diaminopimeloyl-D-alanyl-D-alanine + ADP + Phosphate + H+ in the cytosol. Undecaprenyl-diphospho-N-acetylmuramoyl-(N-acetylglucosamine)- (EC 6.3.1.2), encoded by bin_38.peg.1574.
- N-Acetyl-beta-D-mannosaminyl-1,4-N-acetyl-D- glucosaminyldiphosphoundecaprenol + 45 CDPglycerol <-> 45 CMP + 45 H+ + Prenol-45n teichoic acid in the cytosol. CDP-glycerol:poly(glycerophosphate) glycerophosphotransferase (EC 2.7.8.12), encoded by bin_38.peg.3135.
- (R)-3-hydroxy-cis-myristol-7-eoyl-[acyl-carrier protein] <-> trans-3-cis-7-myristoleoyl-[acyl-carrier protein] + H2O in the cytosol. 3-hydroxyacyl-[acyl-carrier-protein] dehydratase (n-C14:1) (EC 4.2.1.61), encoded by bin_38.peg.2597 or bin_38.peg.2327.
- Diglucosyl-1,2 dipalmitoylglycerol + 24 CDPglycerol <-> Palmitoyllipoteichoic acid (n=24), linked, unsubstituted + 24 CMP + 24 H+ in the cytosol. palmitoyl-lipoteichoic acid synthesis (n=24), linked, unsubstituted (EC 2.7.8.12), encoded by bin_38.peg.3135.
- Acetamide + H2O -> NH3 + Acetate in the cytosol. Acetamide amidohydrolase (EC 3.5.1.4), encoded by bin_38.peg.46 or bin_38.peg.2265.
- Protein dithiol + NADP <-> Protein disulfide + NADPH + H+ in the cytosol. protein-dithiol:NADP+ oxidoreductase (EC 1.8.1.8), encoded by bin_38.peg.966.
- H2O + NAD + AIR <-> NADH + 2 Formate + 4 H+ + 4-Amino-5-phosphomethyl-2-methylpyrimidine in the cytosol. 4-amino-2-methyl-5-phosphomethylpyrimidine synthetase, encoded by bin_38.peg.551.
- 1,2-Diisotetradecanoyl-sn-glycerol + ATP <-> ADP + 1,2-diisotetradecanoyl-sn-glycerol 3-phosphate in the cytosol. isotetradecanoyl-Diacylglycerol kinase (EC 2.7.1.107), encoded by bin_38.peg.2847.
- 1,2-diisotetradecanoyl-sn-glycerol 3-phosphate + CTP -> PPi + H+ + CDP-1,2-diisotetradecanoylglycerol in the cytosol. isotetradecanoyl-phosphatidate cytidylyltransferase (EC 2.7.7.41), encoded by bin_38.peg.2592.
- CDP-1,2-diisotetradecanoylglycerol + L-Serine -> Diisotetradecanoylphosphatidylserine + CMP + 2 H+ in the cytosol. isotetradecanoyl-CDPdiacylglycerol-serine O-phosphatidyltransferase (EC 2.7.8.8), encoded by bin_38.peg.2927 or bin_38.peg.2743.
- 2 H+ + Diisotetradecanoylphosphatidylserine -> Diisotetradecanoylphosphatidylethanolamine + CO2 in the cytosol. isotetradecanoyl-phosphatidylserine decarboxylase (EC 4.1.1.65), encoded by bin_38.peg.182.
- Glycerol-3-phosphate + CDP-1,2-diisotetradecanoylglycerol <-> Diisotetradecanoylphosphatidylglycerophosphate + CMP in the cytosol. isotetradecanoyl-CDPdiacylglycerol:sn-glycerol-3-phosphate 3-phosphatidyltransferase (EC 2.7.8.5), encoded by bin_38.peg.130.
- ATP + PPi + H+ <-> ADP + Triphosphate in the cytosol. polyphosphate kinase (EC 2.7.4.1), encoded by bin_38.peg.1985.
- AMP + Triphosphate <-> ADP + PPi in the cytosol. adenylate kinase (Inorganic triphosphate), encoded by bin_38.peg.561.
- Reduced-Flavoproteins + 2 Cbi(II) + 2 ATP <-> Oxidized-Flavoproteins + 3 H+ + 2 Triphosphate + 2 Adenosyl cobinamide in the cytosol. rxn42230_c0 (EC 2.5.1.17), encoded by bin_38.peg.2121 or bin_38.peg.2863.
- ATP + CoA + octadecenoate -> Octadecenoyl-CoA + PPi + AMP in the cytosol. fatty-acid--CoA ligase (octadecenoate), encoded by bin_38.peg.2165.
- H2O + TTP -> PPi + 2 H+ + dTMP in the cytosol. Nucleoside triphosphate pyrophosphorylase (dttp) (EC 3.6.1.-), encoded by bin_38.peg.766.
- 1,2-Diacyl-sn-glycerol ditetradecanoyl + ATP -> ADP + 1,2-ditetradecanoyl-sn-glycerol 3-phosphate in the cytosol. diacylglycerol kinase (n-C14:0) (EC 2.7.1.107), encoded by bin_38.peg.2847.
- 1,2-ditetradecanoyl-sn-glycerol 3-phosphate + CTP -> PPi + H+ + CDP-1,2-ditetradecanoylglycerol in the cytosol. CDP-diacylglycerol synthetase (n-C14:0) (EC 2.7.7.41), encoded by bin_38.peg.2592.
- CDP-1,2-ditetradecanoylglycerol + L-Serine -> phosphatidylserine ditetradecanoyl + CMP + 2 H+ in the cytosol. Phosphatidylserine syntase (n-C14:0) (EC 2.7.8.8), encoded by bin_38.peg.2927 or bin_38.peg.2743.
- 2 H+ + phosphatidylserine ditetradecanoyl -> phosphatidylethanolamine ditetradecanoyl + CO2 in the cytosol. Phosphatidylserine decarboxylase (n-C14:0) (EC 4.1.1.65), encoded by bin_38.peg.182.
- Glycerol-3-phosphate + CDP-1,2-ditetradecanoylglycerol <-> Phosphatidylglycerophosphate ditetradecanoyl + CMP in the cytosol. Phosphatidylglycerol synthase (n-C14:0) (EC 2.7.8.5), encoded by bin_38.peg.130.
- NAD + 4-(Phosphonooxy)-threonine -> NADH + CO2 + 3-Amino-2-oxopropyl phosphate in the cytosol. 4-(phosphonooxy)threonine:NAD oxidoreductase (EC 1.1.1.262), encoded by bin_38.peg.2859.
- 1,2-Diacyl-sn-glycerol dihexadec-9-enoyl + ATP -> ADP + 1,2-dihexadec-9-enoyl-sn-glycerol 3-phosphate in the cytosol. diacylglycerol kinase (n-C16:1) (EC 2.7.1.107), encoded by bin_38.peg.2847.
- 1,2-dihexadec-9-enoyl-sn-glycerol 3-phosphate + CTP -> PPi + H+ + CDP-1,2-dihexadec-9-enoylglycerol in the cytosol. CDP-diacylglycerol synthetase (n-C16:1) (EC 2.7.7.41), encoded by bin_38.peg.2592.
- CDP-1,2-dihexadec-9-enoylglycerol + L-Serine -> phosphatidylserine dihexadec-9-enoyl + CMP + 2 H+ in the cytosol. Phosphatidylserine syntase (n-C16:1) (EC 2.7.8.8), encoded by bin_38.peg.2927 or bin_38.peg.2743.
- 2 H+ + phosphatidylserine dihexadec-9-enoyl -> phosphatidylethanolamine dihexadec-9enoyl + CO2 in the cytosol. Phosphatidylserine decarboxylase (n-C16:1) (EC 4.1.1.65), encoded by bin_38.peg.182.
- Glycerol-3-phosphate + CDP-1,2-dihexadec-9-enoylglycerol <-> Phosphatidylglycerophosphate dihexadec-9-enoyl + CMP in the cytosol. Phosphatidylglycerol synthase (n-C16:1) (EC 2.7.8.5), encoded by bin_38.peg.130.
- 5-Hydroxyisourate + H2O -> CO2 + H+ + (R)-Allantoin in the cytosol. rxn04132, no gene assigned.
- H2O + 5-Hydroxyisourate -> Allantoin + CO2 + H+ in the cytosol. rxn04133, no gene assigned.
- NH3 + Glyoxalate -> H2O + Iminoglycine in the cytosol. RXN-13329, no gene assigned.
- Enterobactin + fe3 -> Fe-enterochlin in the extracellular space. enterobactin Fe(III) binding (spontaneous), no gene assigned.
- ATP + heptosyl-heptosyl-kdo2-lipidA -> phospho-heptosyl-heptosyl-kdo2-lipidA + ADP + 4 H+ in the cytosol. LPS heptose kinase I (LPS core synthesis), no gene assigned.
- ADP-L-glycero-D-manno-heptose + phospho-heptosyl-heptosyl-kdo2-lipidA -> ADP + heptosyl-phospho-heptosyl-heptosyl-kdo2-lipidA in the cytosol. heptosyltransferase III (LPS core synthesis), no gene assigned.
- heptosyl-phospho-heptosyl-heptosyl-kdo2-lipidA + ATP -> phospho-heptosyl-phospho-heptosyl-heptosyl-kdo2-lipidA + ADP + H+ in the cytosol. LPS heptose kinase II (LPS core synthesis), no gene assigned.
- CMP-KDO + phospho-heptosyl-phospho-heptosyl-heptosyl-kdo2-lipidA -> CMP + H+ + kdo-phospho-heptosyl-phospho-heptosyl-heptosyl-kdo2-lipidA in the cytosol. 3-deoxy-D-manno-octulosonic acid transferase III (LPS core biosynthesis), no gene assigned.
- kdo-phospho-heptosyl-phospho-heptosyl-heptosyl-kdo2-lipidA + 4 H+ + dTDP-rhamnose -> inner core oligosaccharide lipid A + dTDP in the cytosol. rhamnosyltransferase I (LPS core biosynthesis), no gene assigned.
- UDP-glucose + inner core oligosaccharide lipid A -> UDP + 4 H+ + glucosyl-inner core oligosaccharide lipid A in the cytosol. glucosyltransferase I (LPS core synthesis), no gene assigned.
- glucosyl-inner core oligosaccharide lipid A + UDP-glucose -> galactosyl-glucosyl-inner core oligosaccharide lipid A + UDP in the cytosol. galactosyltransferase I (LPS core synthesis), no gene assigned.
- UDP-glucose + galactosyl-glucosyl-inner core oligosaccharide lipid A -> UDP + glucosyl-galactosyl-glucosyl-inner core oligosaccharide lipid A in the cytosol. glucosyltransferase II (LPS core synthesis), no gene assigned.
- glucosyl-galactosyl-glucosyl-inner core oligosaccharide lipid A + UDP-glucose -> UDP + glucosyl-glucosyl-galactosyl-glucosyl-inner core oligosaccharide lipid A in the cytosol. glucosyltransferase III (LPS core synthesis), no gene assigned.
- glucosyl-glucosyl-galactosyl-glucosyl-inner core oligosaccharide lipid A + ADP-L-glycero-D-manno-heptose -> ADP + core oligosaccharide lipid A in the cytosol. heptosyltransferase IV (LPS core synthesis), no gene assigned.
- Phosphate + Glycogen -> Glucose-1-phosphate + glycogen(n-1) in the cytosol. 1,4-alpha-glucan-branching enzyme, no gene assigned.
- 5-Amino-6--5-phosphoribitylaminouracil + 4--1-D-Ribitylamino-5-aminouracil -> Phosphate + 2 6-7-Dimethyl-8--1-D-ribityllumazine in the cytosol. riboflavin synthase alpha chain, no gene assigned.
- NAD + Glycolaldehyde -> NADH + Glycolate in the cytosol. GLYCOLALD-DEHYDROG-RXN, no gene assigned.
- Chlorophyll b + NADP -> 7(1)-Hydroxychlorophyll a + NADPH + O2 in the cytosol. RXN-7678, no gene assigned.
- H2CO3 + Holo-[carboxylase] + ATP -> Carboxybiotin-carboxyl-carrier protein + ADP + Phosphate + H+ in the cytosol. biotin-carboxyl-carrier-protein:carbon-dioxide ligase (ADP-forming) (EC 6.3.4.14), encoded by bin_38.peg.969 and bin_38.peg.1148 and bin_38.peg.970.
- Acetyl-CoA + Carboxybiotin-carboxyl-carrier protein -> Malonyl-CoA + Holo-[carboxylase] in the cytosol. Acetyl-CoA:carbon-dioxide ligase (ADP-forming) (EC 6.4.1.2), encoded by bin_38.peg.2602 and bin_38.peg.167.
- Menaquinone 8 + NADH + H+ -> Menaquinol 8 + NAD in the cytosol. NADH dehydrogenase (menaquinone-8 & 0 protons) (EC 1.6.5.3), encoded by bin_38.peg.1912.
- Fumarate + Menaquinol 8 <-> Succinate + Menaquinone 8 in the cytosol. fumarate reductase (EC 1.3.99.1), encoded by bin_38.peg.22 and bin_38.peg.23.
- Fumarate + 2-Demethylmenaquinol 8 <-> Succinate + 2-Demethylmenaquinone 8 in the cytosol. fumarate reductase (EC 1.3.99.1), encoded by bin_38.peg.22 and bin_38.peg.23.
- 2-Demethylmenaquinone 8 + NADH + H+ -> 2-Demethylmenaquinol 8 + NAD in the cytosol. quinone reductase (EC 1.6.5.2, 1.6.5.3), encoded by bin_38.peg.1912.
- S-Adenosyl-L-methionine + 2-Demethylmenaquinone 8 -> S-Adenosyl-homocysteine + H+ + Menaquinone 8 in the cytosol. S-adenosylmethione:2-demethylmenaquinone methyltransferase, no gene assigned.
- S-Dihydroorotate + Menaquinone 8 -> Orotate + Menaquinol 8 in the cytosol. dihydroorotic acid (menaquinone-8) (EC 1.3.3.1), encoded by bin_38.peg.2237.
- L-Lactate + Menaquinone 8 -> Pyruvate + Menaquinol 8 in the cytosol. L-Lactate dehydrogenase (menaquinone) (EC 1.1.2.3), encoded by bin_38.peg.1194.
- Indolepyruvate + CoA + Oxidizedferredoxin <-> S-2-(Indol-3-yl)acetyl-CoA + CO2 + Reducedferredoxin in the cytosol. 3-(indol-3-yl)pyruvate:ferredoxin oxidoreductase (decarboxylating,CoA-indole-acetylating) (EC 1.2.7.8), encoded by bin_38.peg.1555.
- NADP + H+ + Reducedferredoxin <-> NADPH + Oxidizedferredoxin in the cytosol. Ferredoxin:NADP+ oxidoreductase (EC 1.18.1.2), encoded by bin_38.peg.2950.
- NADPH + 2 Oxidizedferredoxin -> NADP + H+ + 2 Reducedferredoxin in the cytosol. Ferredoxin:NADP+ oxidoreductase (EC 1.18.1.2), encoded by bin_38.peg.2950.